Organism: Saccharomyces cerevisiae
Category: Metabolic

Reactions
1. Hydrogen Ion + Glycerone phosphate + NADPH => NADP + Glycerol 3-phosphate
2. (2E)-Hexadecenoyl-CoA + Glycerol 3-phosphate => Coenzyme A + 1-palmitoylglycerol 3-phosphate; enzyme: Glycerol-3-phosphate O-acyltransferase (GPT2, SCT1)
3. Palmityl-CoA + 1-palmitoylglycerol 3-phosphate => Coenzyme A + PA(16:1(9Z)/16:1(11Z)); enzyme: oleoyl-CoA: lysophosphatidate acyltransferase (LOA1, ALE1, TGL4, SLC1, TGL5)
4. Transport: PA(16:1(9Z)/16:1(11Z)) [Endoplasmic Reticulum] => PA(16:1(9Z)/16:1(11Z)) [Mitochondrial Outer Membrane]; transporter: ERMES COMPLEX (MMM1, MDM12, MDM10, MDM34)
5. Transport: PA(16:1(9Z)/16:1(11Z)) [Mitochondrial Outer Membrane] => PA(16:1(9Z)/16:1(11Z)) [Inner Membrane]; transporter: Ups1/Mdm35p heterodimer (UPS1, MDM35)
6. Cytidine triphosphate + Hydrogen Ion + PA(16:1(9Z)/16:1(11Z)) => CDP-DG(16:1(9Z)/16:1(11Z)) + Pyrophosphate; enzyme: Phosphatidate cytidylyltransferase (CDS1, TAM41); EC 2.7.7.41
7. CDP-DG(16:1(9Z)/16:1(11Z)) + Glycerol 3-phosphate => Cytidine monophosphate + Hydrogen Ion + PGP(16:1(9Z)/16:1(11Z)); enzyme: CDP-diacylglycerol--glycerol-3-phosphate 3-phosphatidyltransferase (PGS1); EC 2.7.8.5
8. Water + PGP(16:1(9Z)/16:1(11Z)) => Phosphate + PG(16:1(9Z)/16:1(11Z)); enzyme: Phosphatidylglycerophosphatase GEP4, mitochondrial (GEP4); EC 3.1.3.27
9. CDP-DG(16:1(11Z)/20:1(13Z)) + PG(16:1(9Z)/16:1(11Z)) => Cytidine monophosphate + CL(16:1(9Z)/16:1(11Z)/16:1(11Z)/20:1(13Z)) + Hydrogen Ion; enzyme: Cardiolipin synthase (CMP-forming) (CRD1); EC 2.7.8.41
10. CL(16:1(9Z)/16:1(11Z)/16:1(11Z)/20:1(13Z)) => CL(16:1(9Z)/16:1(11Z)/16:1(11Z)/20:1(13Z)) (the change is not specified)
11. CL(16:1(9Z)/16:1(11Z)/16:1(11Z)/20:1(13Z)) => 1-MLCL(0:0/16:0/16:0/16:0); enzyme: lipase Cldp1 (CENPK1137D_3078)
12. 1-MLCL(0:0/16:0/16:0/16:0) => 2-MLCL(16:0/16:0/16:0/0:0)
13. 2-MLCL(16:0/16:0/16:0/0:0) => 2-MLCL(16:0/16:0/16:0/0:0) (the change is not specified)
14. 2-MLCL(16:0/16:0/16:0/0:0) => CL(16:1(9Z)/16:1(11Z)/16:1(11Z)/20:1(13Z)); enzyme: transacylase Taz1p (CENPK1137D_1833)

Proteins
Glycerol-3-phosphate O-acyltransferase 2 (GPT2, P36148); Glycerol-3-phosphate O-acyltransferase 1 (SCT1, P32784); acyl-CoA:lyso-phospholipid acyltransferase (ALE1, Q08548); Probable 1-acyl-sn-glycerol-3-phosphate acyltransferase (SLC1, P33333); Lipase 4 (TGL4, P36165); Lysophosphatidic acid:oleoyl-CoA acyltransferase 1 (LOA1, Q06508); Lipase 5 (TGL5, Q12043); CDP-diacylglycerol--glycerol-3-phosphate 3-phosphatidyltransferase (PGS1, P25578); Phosphatidate cytidylyltransferase, mitochondrial (TAM41, P53230); Phosphatidylglycerophosphatase GEP4, mitochondrial (GEP4, P38812); Protein UPS1, mitochondrial (UPS1, Q05776); Mitochondrial distribution and morphology protein 34 (MDM34, P53083); Phosphatidate cytidylyltransferase (CDS1, P38221); Mitochondrial distribution and morphology protein 35 (MDM35, O60200); Maintenance of mitochondrial morphology protein 1 (MMM1, P41800); Mitochondrial distribution and morphology protein 10 (MDM10, P18409); Mitochondrial distribution and morphology protein 12 (MDM12, Q92328); Cardiolipin synthase (CMP-forming) (CRD1, Q07560); lipase Cldp1 (CENPK1137D_3078, N1P9W4); transacylase Taz1p (CENPK1137D_1833, N1NWI7)

Metabolites
(2E)-Hexadecenoyl-CoA; 1-MLCL(0:0/16:0/16:0/16:0); 1-palmitoylglycerol 3-phosphate; 2-MLCL(16:0/16:0/16:0/0:0); CDP-DG(16:1(11Z)/20:1(13Z)); CDP-DG(16:1(9Z)/16:1(11Z)); CL(16:1(9Z)/16:1(11Z)/16:1(11Z)/20:1(13Z)); Coenzyme A; Cytidine monophosphate; Cytidine triphosphate; Glycerol 3-phosphate; Glycerone phosphate; Hydrogen Ion; NADP; NADPH; PA(16:1(9Z)/16:1(11Z)); PG(16:1(9Z)/16:1(11Z)); PGP(16:1(9Z)/16:1(11Z)); Palmityl-CoA; Phosphate; Pyrophosphate; Water

Description
The biosynthesis of cardiolipin (CL) begins in the endoplasmic reticulum. Glycerone phosphate interacts with an NADPH resulting in the release of NADP and glycerol 3-phosphate. Glycerol 3-phosphate reacts with glycerol-3-phosphate O-acyltransferase resulting in the release of 1-acyl-sn-glycerol 3-phosphate (lysophosphatidic acid or LysoPA). The resulting compound reacts with an acyl-CoA via lysophosphatidate acyltransferase, resulting in the release of a phosphatidic acid (PA or 1,2-diacyl-sn-glycerol 3-phosphate). Phosphatidic acid is transported to the mitochondrial outer membrane. Once in, it gets transported into the mitochondrial inner membrane. The phosphatidic acid reacts with cytidine triphosphate through a phosphatidate cytidyltransferase resulting in the release of a CDP-diacylglycerol (CDP-DG). The resulting compound reacts with a glycerol 3-phosphate through a CDP-diacylglycerol-glycerol-3-phosphate 3-phosphatidyltransferase resulting in the release of cytidine monophosphate and phosphatidylglycerophosphate (PGP). PGP reacts with phosphatidylglycerophosphatase GEP4 resulting in the release of phosphatidylglycerol (PG). PG reacts with a CDP-DG through a cardiolipin synthase resulting in the release of CL and cytidine monophosphate. Cardiolipin remodelling begins with the removal of an acyl chain to form 1-monolysocardiolipin (1-MLCL) via the lipase Cld1p. This is followed by the enzyme Taz1p transferring an acyl chain from a phospholipid (e.g. phosphatidylcholine) to reform cardiolipin.

References
PMID 24184646

Pathway: Cardiolipin Biosynthesis CL(16:1(9Z)/16:1(11Z)/16:1(11Z)/20:1(13Z)) (SMP0011935, PW012793)